Arginine and proline metabolism in Streptococcus mutans 11A1
Subsystem of AGORA2 Streptococcus mutans 11A1, a genome-scale metabolic model of Streptococcus mutans 11A1, version 2.01. It holds 21 reactions and 23 genes.

- N-acetyl-L-glutamate(2-) + ATP => N-acetyl-L-gamma-glutamyl phosphate(3-) + ADP in the cytosol. acetylglutamate kinase (EC 2.7.2.8), encoded by 857155.3.765_19_1.peg.
- N(2)-acetyl-L-ornithine + 2-Oxoglutarate <=> 2-acetamido-5-oxopentanoate + L-glutamate in the cytosol. acetylornithine transaminase (EC 2.6.1.11), encoded by 857155.3.766_7.peg.
- ATP + L-glutamate => ADP + L-Glutamate 5-phosphate in the cytosol. glutamate 5-kinase (EC 2.7.2.11), encoded by 857155.3.834.peg.
- L-Glutamate 5-phosphate + H+ + NADPH <=> L-Glutamate 5-semialdehyde + NADP+ + phosphate in the cytosol. Glutamate-5-semialdehyde dehydrogenase, reversible (EC 1.2.1.41), encoded by 857155.3.833.peg.
- S-Adenosyl-L-methionine + H+ => S-Adenosylmethioninamine + CO2 in the cytosol. Adenosylmethionine Decarboxylase (EC 4.1.1.50), no gene assigned.
- agmatinium(2+) + H2O => N-Carbamoylputrescine + Ammonium in the cytosol. Agmantine deiminase (EC 3.5.3.12), encoded by SMU3_RS00665 or WP_002274591.1.
- 4-Guanidinobutanamide + H2O => 4-Guanidinobutanoate + Ammonium in the cytosol. amidase (EC 3.5.1.4), encoded by SMU3_RS08815.
- 4-Aminobutanoate + L-arginine <=> 4-Guanidinobutanoate + Ornithine in the cytosol. L-Arginine:glycine amidinotransferase, encoded by SMU3_RS06015.
- H2O + 2-Phenylacetamide => Ammonium + phenylacetate in the cytosol. amidase (EC 3.5.1.4), encoded by SMU3_RS08815.
- Acetamide + H2O => Acetate + Ammonium in the cytosol. amidase (EC 3.5.1.4), encoded by SMU3_RS08815.
- Acrylamide + H2O => acrylate + Ammonium in the cytosol. amidase (EC 3.5.1.4), encoded by SMU3_RS08815.
- ATP + CO2 + Ammonium <=> ADP + Carbamoyl phosphate + 2 H+ in the cytosol. Carbamate kinase (EC 2.7.2.2), encoded by arcC or SMU3_RS00660.
- N(2)-acetyl-L-ornithine + Carbamoyl phosphate => N-Acetyl-L-citrulline + phosphate in the cytosol. N-acetylornithine carbamoyltransferase (EC 2.1.3.9), encoded by WP_002274399.1 or SMU3_RS03825.
- 2-Oxoglutarate + erythro-4-hydroxy-L-glutamate(1-) => 4-hydroxy-2-oxoglutarate(2-) + L-glutamate in the cytosol. L-Erythro-4-Hydroxyglutamate:2-Oxoglutarate Aminotransferase (EC 2.6.1.1), encoded by WP_002274573.1 or SMU3_RS02140 or SMU3_RS05400 or SMU3_RS01015.
- gamma-glutamyl-gamma-butyraldehyde + H2O + NADP+ <=> gamma-glutamyl-gamma aminobutyric acid + 2 H+ + NADPH in the cytosol. gamma-glutamyl-gamma aminobutyric acid dehydrogenase (EC 1.2.1.-), encoded by SMU3_RS07710 or I6L88_RS04405.
- gamma-glutamyl-gamma-butyraldehyde + H2O + NAD+ <=> gamma-glutamyl-gamma aminobutyric acid + 2 H+ + NADH in the cytosol. Gamma-glutamyl-gamma aminobutyric acid dehydrogenase, NAD (EC 1.2.1.-), encoded by SMU3_RS07710 or I6L88_RS04405.
- 5-Methylthioadenosine + H2O => 5-Methylthio-D-ribose + Adenine in the cytosol. methylthioadenosine nucleosidase (EC 3.2.2.16), encoded by SMU3_RS05270 and SMU3_RS05270.
- NADP+ + L-proline <=> 1-Pyrroline-5-carboxylate + 2 H+ + NADPH in the cytosol. L-ProlineNADP+ 5-oxidoreductase (EC 1.5.1.2), encoded by SMU3_RS08065 or WP_002274166.1.
- NAD+ + L-proline => 1-Pyrroline-5-carboxylate + 2 H+ + NADH in the cytosol. L-ProlineNAD+ 5-Oxidoreductase (EC 1.5.1.2, 1.5.99.8), encoded by WP_002274166.1 or SMU3_RS08065.
- Putrescine + Spermidine <=> trimethylenediaminium + Homospermidine in the cytosol. Spermidine:putrescine 4-aminobutyltransferase, encoded by SMU3_RS06915 or WP_002265957.1.
- 2 Putrescine <=> Homospermidine + Ammonium in the cytosol. Putrescine:putrescine 4-aminobutyltransferase (ammonia-forming), encoded by WP_002265957.1 or SMU3_RS06915.

Genes: 857155.3.765_19_1.peg, WP_002274399.1, SMU3_RS03825, 857155.3.766_7.peg, SMU3_RS00665, WP_002274591.1, SMU3_RS08815, SMU3_RS06015, arcC, SMU3_RS00660, WP_002274573.1, SMU3_RS02140, SMU3_RS05400, SMU3_RS01015, 857155.3.833.peg, SMU3_RS07710, I6L88_RS04405, 857155.3.834.peg, SMU3_RS05270, SMU3_RS08065, WP_002274166.1, SMU3_RS06915, WP_002265957.1